One subsystem of Model Exported from COBRA Toolbox (emilpaulitz/PCM), a genome-scale metabolic model of an organism or community that the file does not name: 11 reactions and 7 genes.

- Adenosine 5-triphosphate + 4-Cytidine_5-diphospho-2-C-methyl-D-erythritol => Adenosine 5-diphosphate + H+, proton + 2-Phospho-4-cytidine_5-diphospho-2-C-methyl-D-erythritol in the chloroplast. CDP-ME_kinase (EC 2.7.1.148), encoded by ATYo_0_2G25980.
- NADPH + H+, proton + 1-Deoxy-D-xylulose_5-phosphate => NADP+ + 2-C-Methyl-D-erythritol_4-phosphate in the chloroplast. 1-deoxy-D-xylulose-5-phosphate_isomeroreductase (reversible) (EC 1.1.1.267), encoded by ATYo_0_5G61350.
- NADP+ + 2-C-Methyl-D-erythritol_4-phosphate => NADPH + H+, proton + 1-Deoxy-D-xylulose_5-phosphate in the chloroplast. 1-deoxy-D-xylulose-5-phosphate_isomeroreductase (EC 1.1.1.267), encoded by ATYo_0_5G61350.
- Pyruvate + H+, proton + Glyceraldehyde 3-phosphate => 1-Deoxy-D-xylulose_5-phosphate + CO2, carbon dioxide in the chloroplast. 1-deoxy-D-xylulose-5-phosphate_synthase (EC 2.2.1.7), encoded by ATYo_0_4G22990.
- H+, proton + 2-C-Methyl-D-erythritol_4-phosphate + Cytidine triphosphate => Diphosphate, Pyrophosphate + 4-Cytidine_5-diphospho-2-C-methyl-D-erythritol in the chloroplast. 2-C-methyl-D-erythritol 4-phosphate cytidylyltransferase (EC 2.7.7.60), encoded by ATYo_0_2G11310.
- Diphosphate, Pyrophosphate + 4-Cytidine_5-diphospho-2-C-methyl-D-erythritol => H+, proton + 2-C-Methyl-D-erythritol_4-phosphate + Cytidine triphosphate in the chloroplast. 2-C-methyl-D-erythritol_4-phosphate_cytidylyltransferase (reversible) (EC 2.7.7.60), encoded by ATYo_0_2G11310.
- 2-Phospho-4-cytidine_5-diphospho-2-C-methyl-D-erythritol => 2-C-Methyl-D-erythritol 2 4-cyclodiphosphate + Cytidine 5-monophosphate in the chloroplast. 2-Phospho-4-(cytidine 5'-diphospho)-2-C-methyl-D-erythritol CMP-lyase (cyclizing) (EC 4.6.1.12), encoded by ATYo_0_1G56950.
- [PR0101] Isopentenyl_diphosphate => Dimethylallyl_diphosphate in the chloroplast. isopentenyl-diphosphate Delta3-Delta2-isomerase (EC 5.3.3.2), encoded by ATYo_0_3G11860.
- Dimethylallyl_diphosphate => [PR0101] Isopentenyl_diphosphate in the chloroplast. isopentenyl-diphosphate Delta3-Delta2-isomerase (reversible) (EC 5.3.3.2), encoded by ATYo_0_3G11860.
- [PR0101] Isopentenyl_diphosphate => Dimethylallyl_diphosphate in the chloroplast. isopentenyl-diphosphate Delta3-Delta2-isomerase (EC 5.3.3.2), encoded by ATYo_0_5G24090.
- Dimethylallyl_diphosphate => [PR0101] Isopentenyl_diphosphate in the chloroplast. isopentenyl-diphosphate Delta3-Delta2-isomerase (reversible) (EC 5.3.3.2), encoded by ATYo_0_5G24090.

Genes: ATYo_0_2G25980, ATYo_0_5G61350, ATYo_0_4G22990, ATYo_0_2G11310, ATYo_0_3G11860, ATYo_0_5G24090, ATYo_0_1G56950

Subsystem: MetaCyc:methylerythritol phosphate pathway I